# De Novo Triacylglycerol Biosynthesis TG(a-25:0/16:0/i-16:0) (SMP0110759, PW111802)

Organism: Bos taurus
Category: Metabolic
Propagated by homology from PW039805

## Summary
A triglyceride (TG, triacylglycerol, TAG, or triacylglyceride) is an ester derived from glycerol and three fatty acids. Triglycerides are the main constituents of body fat in humans and other animals, as well as vegetable fat. They are also present in the blood to enable the bidirectional transference of adipose fat and blood glucose from the liver, and are a major component of human skin oils (Wikipedia). De novo biosynthesis of triglycerides is also known as the phosphatidic acid pathway, and it is mainly associated with the liver and adipose tissue. All membrane-localized enzymes are coloured dark green in the image. First, dihydroxyacetone phosphate (or glycerone phosphate) from glycolysis is used by the cytosolic enzyme glycerol-3-phosphate dehydrogenase [NAD(+)] to synthesize sn-glycerol 3-phosphate. Second, the mitochondrial outer membrane enzyme glycerol-3-phosphate acyltransferase esterifies an acyl-group to the sn-1 position of sn-glycerol 3-phosphate to form 1-acyl-sn-glycerol 3-phosphate (lysophosphatidic acid or LPA). The next three steps are localized to the endoplasmic reticulum membrane. The enzyme 1-acyl-sn-glycerol-3-phosphate acyltransferase converts LPA into phosphatidic acid (1,2-diacyl-sn-glycerol 3-phosphate) by esterifying an acyl-group to the sn-2 position of the glycerol backbone. Next, magnesium-dependent phosphatidate phosphatase catalyzes the conversion of phosphatidic acid into diacylglycerol. Last, the enzyme diacylglycerol O-acyltransferase synthesizes triacylglycerol from diacylglycerol and a fatty acyl-CoA.

## Reactions and transport
1. NADH + Dihydroxyacetone phosphate + Hydrogen Ion => NAD + Glycerol 3-phosphate; enzyme: Glycerol-3-phosphate dehydrogenase [NAD(+)], cytoplasmic (GPD1)
2. Anteisopentacosanoyl-CoA + Glycerol 3-phosphate => Coenzyme A + LPA(a-25:0/0:0); enzyme: Dihydroxyacetone phosphate acyltransferase (GNPAT)
3. Transport: LPA(a-25:0/0:0) [Mitochondrial Outer Membrane] => LPA(a-25:0/0:0) [Endoplasmic Reticulum Membrane]
4. LPA(a-25:0/0:0) + Palmityl-CoA => Coenzyme A + PA(a-25:0/16:0); enzyme: 1-acyl-sn-glycerol-3-phosphate acyltransferase alpha (AGPAT1)
5. PA(a-25:0/16:0) + Water => DG(a-25:0/16:0/0:0) + Phosphate; enzyme: Lipin 1 (LPIN1)
6. DG(a-25:0/16:0/0:0) + Isohexadecanoyl-CoA => Coenzyme A + TG(a-25:0/16:0/i-16:0); enzyme: Diacylglycerol O-acyltransferase 1 (DGAT1)

## Linked pathways
Glycolysis via Dihydroxyacetone phosphate

## Proteins
Glycerol-3-phosphate dehydrogenase [NAD(+)], cytoplasmic (GPD1, Q5EA88); Dihydroxyacetone phosphate acyltransferase (GNPAT, A4IF87); Lipin 1 (LPIN1, E1BPE8); Diacylglycerol O-acyltransferase 1 (DGAT1, Q8MK44); 1-acyl-sn-glycerol-3-phosphate acyltransferase alpha (AGPAT1, Q95JH2)

## Metabolites
Anteisopentacosanoyl-CoA; Coenzyme A; DG(a-25:0/16:0/0:0); Dihydroxyacetone phosphate; Glycerol 3-phosphate; Hydrogen Ion; Isohexadecanoyl-CoA; LPA(a-25:0/0:0); NAD; NADH; PA(a-25:0/16:0); Palmityl-CoA; Phosphate; TG(a-25:0/16:0/i-16:0); Water

## References
PMID 8944226